# Cardiolipin Biosynthesis CL(i-15:0/i-20:0/21:0/a-21:0) (PW615599)

Organism: Bos taurus
Category: Metabolic
Propagated by homology from PW502335

## Summary
Cardiolipin (CL) is an important component of the inner mitochondrial membrane where it constitutes about 20% of the total lipid composition. It is essential for the optimal function of numerous enzymes that are involved in mitochondrial energy metabolism (Wikipedia). Cardiolipin biosynthesis occurs mainly in the mitochondria, but there also exists an alternative synthesis route for CDP-diacylglycerol that takes place in the endoplasmic reticulum. This second route may supplement this pathway. All membrane-localized enzymes are coloured dark green in the image. First, dihydroxyacetone phosphate (or glycerone phosphate) from glycolysis is used by the cytosolic enzyme glycerol-3-phosphate dehydrogenase [NAD(+)] to synthesize sn-glycerol 3-phosphate. Second, the mitochondrial outer membrane enzyme glycerol-3-phosphate acyltransferase esterifies an acyl-group to the sn-1 position of sn-glycerol 3-phosphate to form 1-acyl-sn-glycerol 3-phosphate (lysophosphatidic acid or LPA). Third, the enzyme 1-acyl-sn-glycerol-3-phosphate acyltransferase converts LPA into phosphatidic acid (PA or 1,2-diacyl-sn-glycerol 3-phosphate) by esterifying an acyl-group to the sn-2 position of the glycerol backbone. PA is then transferred to the inner mitochondrial membrane to continue cardiolipin synthesis. Fourth, magnesium-dependent phosphatidate cytidylyltransferase catalyzes the conversion of PA into CDP-diacylglycerol. Fifth, CDP-diacylglycerol--glycerol-3-phosphate 3-phosphatidyltransferase synthesizes phosphatidylglycerophosphate (PGP). Sixth, phosphatidylglycerophosphatase and protein-tyrosine phosphatase dephosphorylates PGP to form phosphatidylglycerol (PG). Last, cardiolipin synthase catalyzes the synthesis of cardiolipin by transferring a phosphatidyl group from a second CDP-diacylglycerol to PG. It requires a divalent metal cation cofactor.

## Reactions among these elements
1. Dihydroxyacetone phosphate + NADH => Glycerol 3-phosphate + NAD; catalyst: Glycerol-3-phosphate dehydrogenase [NAD(+)], cytoplasmic (GPD1)
2. Isopentadecanoyl-CoA + Glycerol 3-phosphate => Coenzyme A + LysoPA(i-15:0/0:0); catalyst: Glycerol-3-phosphate acyltransferase

## Proteins
Glycerol-3-phosphate dehydrogenase [NAD(+)], cytoplasmic (GPD1, Q5EA88); Phosphatidate cytidylyltransferase 2 (CDS2, A0JNC1); CDP-diacylglycerol--glycerol-3-phosphate 3-phosphatidyltransferase, mitochondrial (PGS1, Q2KJ28)

## Metabolites
CDP-DG(i-15:0/i-20:0); Cytidine monophosphate; Cytidine triphosphate; Dihydroxyacetone phosphate; Glycerol 3-phosphate; Isoeicosanoyl-CoA; Isopentadecanoyl-CoA; LysoPA(i-15:0/0:0); NAD; NADH; PG(16:0/16:0)